761_or_mb1_mdr_rdr_dp_mb2_lib_bz_fix (JorgeAEP/JorgeEspejel_MasterThesis): Transport
Organism: an organism or community that the file does not name
137 reactions and 132 genes.
The model file names no subsystems; reactions are grouped by the subsystem or pathway that their identifiers have in BiGG, VMH, KEGG or MetaCyc, so a group may be only a fragment of its pathway.

1. 2 Phosphoglycolate transport inout via proton symport (2PGLYCt6)
   2-Phosphoglycolate [extracellular space] + H+ [extracellular space] ⇌ 2-Phosphoglycolate [cytosol] + H+ [cytosol]

2. MNXR68734 (4HBAt)
   4-Hydroxy-benzyl alcohol [extracellular space] ⇌ 4-Hydroxy-benzyl alcohol [cytosol]

3. Trans-4-Hydroxy-L-proline transport (transport mechanism unknown - evidence from biolog data) (4HPRO_LT_Et)
   Trans 4 Hydroxy L proline [extracellular space] ⇌ Trans 4 Hydroxy L proline [cytosol]

4. N-Acetyl-D-glucosamine transport via PEP:Pyr PTS (ACGApts)
   N-Acetyl-D-glucosamine [extracellular space] + Phosphoenolpyruvate [cytosol] → N-Acetyl-D-glucosamine 6-phosphate [cytosol] + Pyruvate [cytosol]
   Genes: CMKDEE_04306 and CMKDEE_04307

5. Galactose transport via PTS (GALpts)
   Phosphoenolpyruvate [cytosol] + D-Galactose [extracellular space] ⇌ Pyruvate [cytosol] + D-Galactose 6-phosphate [cytosol]
   Genes: CMKDEE_04306 and CMKDEE_04307

6. L-alanine transport via ABC system (ALAabc)
   L-Alanine [extracellular space] + ATP [cytosol] + H2O [cytosol] → ADP [cytosol] + L-Alanine [cytosol] + H+ [cytosol] + Phosphate [cytosol]
   Genes: CMKDEE_01326 or CMKDEE_04056 or CMKDEE_04234 or (CMKDEE_00657 and CMKDEE_00955 and CMKDEE_00956 and CMKDEE_00957 and CMKDEE_04142)

7. ARBT6Pt
   Arbutin 6-phosphate [extracellular space] ⇌ Arbutin 6-phosphate [cytosol]

8. Arbutin transport via PEPPyr PTS (ARBTpts)
   Arbutin [extracellular space] + Phosphoenolpyruvate [cytosol] → Arbutin 6-phosphate [cytosol] + Pyruvate [cytosol]
   Genes: CMKDEE_04307 or (CMKDEE_04306 and CMKDEE_04307)

9. L-arabinose transport via ABC system (ARBabc), EC 3.6.3.17
   L-Arabinose [extracellular space] + ATP [cytosol] + H2O [cytosol] → ADP [cytosol] + L-Arabinose [cytosol] + H+ [cytosol] + Phosphate [cytosol]
   Genes: CMKDEE_01739 and CMKDEE_04407

10. L-arabinose transport via proton symport (ARBt2r)
   L-Arabinose [extracellular space] + H+ [extracellular space] → L-Arabinose [cytosol] + H+ [cytosol]
   Genes: CMKDEE_01740

11. L-ascorbate transport via PEP:Pyr PTS (ASCBpts)
   L-Ascorbate [extracellular space] + Phosphoenolpyruvate [cytosol] → L-ascorbate-6-phosphate [cytosol] + Pyruvate [cytosol]
   Genes: CMKDEE_04306 and CMKDEE_04307

12. Arsenite transport via diffusion (extracellular to cytoplasm) (ASO3tex_1)
   Arsenite [cytosol] ⇌ Arsenite [extracellular space]

13. L-aspartate transport via ABC system (ASPabc), EC 3.6.3.21
   L-Aspartate [extracellular space] + ATP [cytosol] + H2O [cytosol] → ADP [cytosol] + L-Aspartate [cytosol] + H+ [cytosol] + Phosphate [cytosol]
   Genes: CMKDEE_01326 or CMKDEE_04056 or CMKDEE_04234 or (CMKDEE_01326 and CMKDEE_04686) or (CMKDEE_03301 and CMKDEE_03302 and CMKDEE_03305)

14. Biotin ABC transporter (BTNt)
   ATP [cytosol] + Biotin [extracellular space] + H2O [cytosol] → ADP [cytosol] + Biotin [cytosol] + H+ [cytosol] + Phosphate [cytosol]
   Genes: CMKDEE_02688 and CMKDEE_02689

15. Butanesulfonate transport via ABC system (BUTSabc)
   ATP [cytosol] + Butanesulfonate [extracellular space] + H2O [cytosol] → ADP [cytosol] + Butanesulfonate [cytosol] + H+ [cytosol] + Phosphate [cytosol]
   Genes: CMKDEE_01777 and CMKDEE_01781 and CMKDEE_01784

16. Methanethiol diffusion (CH4St)
   Methanethiol [extracellular space] ⇌ Methanethiol [cytosol]

17. Choline transport via ABC system (CHLabc)
   ATP [cytosol] + Choline [extracellular space] + H2O [cytosol] → ADP [cytosol] + Choline [cytosol] + H+ [cytosol] + Phosphate [cytosol]
   Genes: CMKDEE_00991

18. Chromate transport out via proton antiport (CRO4t3)
   Chromate [cytosol] + H+ [extracellular space] → Chromate [extracellular space] + H+ [cytosol]
   Genes: CMKDEE_00772

19. L-cysteine transport via ABC system (CYSabc), EC 3.6.3.21
   ATP [cytosol] + L-Cysteine [extracellular space] + H2O [cytosol] → ADP [cytosol] + L-Cysteine [cytosol] + H+ [cytosol] + Phosphate [cytosol]
   Genes: CMKDEE_01326 or CMKDEE_04056 or CMKDEE_04234

20. Major Facilitator(MFS) TCDB:2.A.1.14.6 (Clt)
   Chloride [extracellular space] ⇌ Chloride [cytosol]
   Genes: CMKDEE_03877 or CMKDEE_04292

21. Dihydroxyacetone transport via facilitated diffusion (DHAt)
   Dihydroxyacetone [extracellular space] ⇌ Dihydroxyacetone [cytosol]

22. Dipeptide transport via ABC system  ala asp (DIPEPabc1)
   Ala L asp L [extracellular space] + ATP [cytosol] + H2O [cytosol] → ADP [cytosol] + Ala L asp L [cytosol] + H+ [cytosol] + Phosphate [cytosol]
   Genes: CMKDEE_01358 and CMKDEE_03743

23. Dipeptide transport via ABC system  gly glu (DIPEPabc10)
   ATP [cytosol] + Gly glu L [extracellular space] + H2O [cytosol] → ADP [cytosol] + Gly glu L [cytosol] + H+ [cytosol] + Phosphate [cytosol]
   Genes: CMKDEE_01358 and CMKDEE_03743

24. Dipeptide transport via ABC system  met ala (DIPEPabc12)
   ATP [cytosol] + H2O [cytosol] + Met L ala L C8H16N2O3S [extracellular space] → ADP [cytosol] + H+ [cytosol] + Met L ala L C8H16N2O3S [cytosol] + Phosphate [cytosol]
   Genes: CMKDEE_01358 and CMKDEE_03743

25. Dipeptide transport via ABC system  gly asp (DIPEPabc13)
   ATP [cytosol] + Gly asp L [extracellular space] + H2O [cytosol] → ADP [cytosol] + Gly asp L [cytosol] + H+ [cytosol] + Phosphate [cytosol]
   Genes: CMKDEE_01358 and CMKDEE_03743

26. Dipeptide transport via ABC system  gly pro L (DIPEPabc14)
   ATP [cytosol] + Gly pro L C7H12N2O3 [extracellular space] + H2O [cytosol] → ADP [cytosol] + Gly pro L C7H12N2O3 [cytosol] + H+ [cytosol] + Phosphate [cytosol]
   Genes: CMKDEE_01358 and CMKDEE_03743

27. Dipeptide transport via ABC system  cgly (DIPEPabc15)
   ATP [cytosol] + Cys Gly [extracellular space] + H2O [cytosol] → ADP [cytosol] + Cys Gly [cytosol] + H+ [cytosol] + Phosphate [cytosol]
   Genes: CMKDEE_01358 and CMKDEE_03743

28. Dipeptide transport via ABC system  ala glu (DIPEPabc3)
   Ala L glu L [extracellular space] + ATP [cytosol] + H2O [cytosol] → ADP [cytosol] + Ala L glu L [cytosol] + H+ [cytosol] + Phosphate [cytosol]
   Genes: CMKDEE_01358 and CMKDEE_03743

29. Dipeptide transport via ABC system  gly asn (DIPEPabc8)
   ATP [cytosol] + Gly asn L [extracellular space] + H2O [cytosol] → ADP [cytosol] + Gly asn L [cytosol] + H+ [cytosol] + Phosphate [cytosol]
   Genes: CMKDEE_01358 and CMKDEE_03743

30. 5-Deoxy-D-ribose transport by diffusion (DRIBtex_1)
   5'-deoxyribose [cytosol] → 5'-deoxyribose [extracellular space]

31. S-methyl-5-thio-D-ribose 1-phosphate transport via diffusion (DRU1Ptex)
   5-Methylthio-5-deoxy-D-ribulose 1-phosphate [cytosol] → 5-Methylthio-5-deoxy-D-ribulose 1-phosphate [extracellular space]

32. Ethanesulfonate transport via ABC system (ETHSabc)
   ATP [cytosol] + Ethanesulfonate [extracellular space] + H2O [cytosol] → ADP [cytosol] + Ethanesulfonate [cytosol] + H+ [cytosol] + Phosphate [cytosol]
   Genes: CMKDEE_01777 and CMKDEE_01781 and CMKDEE_01784

33. Iron (II) transport via ABC system (FE2abc)
   ATP [cytosol] + Fe2+ [extracellular space] + H2O [cytosol] → ADP [cytosol] + Fe2+ [cytosol] + H+ [cytosol] + Phosphate [cytosol]
   Genes: CMKDEE_00036 or CMKDEE_00066 or CMKDEE_00556

34. Iron (III) transport via ABC system (FE3abc), EC 3.6.3.30
   ATP [cytosol] + Iron (Fe3+) [extracellular space] + H2O [cytosol] → ADP [cytosol] + Iron (Fe3+) [cytosol] + H+ [cytosol] + Phosphate [cytosol]
   Genes: CMKDEE_00819 or CMKDEE_03817 or CMKDEE_03818 or CMKDEE_03819 or (CMKDEE_03817 and CMKDEE_03818) or (CMKDEE_03817 and CMKDEE_03819) or (CMKDEE_03818 and CMKDEE_03819) or (CMKDEE_03817 and CMKDEE_03818 and CMKDEE_03819)

35. Ferric iron uptake, plasma membrane (FE3t)
   Iron (Fe3+) [extracellular space] ⇌ Iron (Fe3+) [cytosol]
   Genes: CMKDEE_02204

36. Iron  III  dicitrate transport via ABC system (FEDCabc)
   ATP [cytosol] + 2 Citrate [extracellular space] + Iron (Fe3+) [extracellular space] + H2O [cytosol] → ADP [cytosol] + 2 Citrate [cytosol] + Iron (Fe3+) [cytosol] + H+ [cytosol] + Phosphate [cytosol]
   Genes: CMKDEE_03817 or CMKDEE_03818 or CMKDEE_03819 or (CMKDEE_03817 and CMKDEE_03818) or (CMKDEE_03817 and CMKDEE_03819) or (CMKDEE_03818 and CMKDEE_03819) or (CMKDEE_03817 and CMKDEE_03818 and CMKDEE_03819)

37. D-fructose transport via PEP:Pyr PTS (FRUpts)
   D-Fructose [extracellular space] + Phosphoenolpyruvate [cytosol] → D-Fructose 1-phosphate [cytosol] + Pyruvate [cytosol]
   Genes: CMKDEE_03371 or CMKDEE_04305 or (CMKDEE_04306 and CMKDEE_04307)

38. Fumarate reversible transport via symport (FUMt2r)
   Fumarate [extracellular space] + H+ [extracellular space] → Fumarate [cytosol] + H+ [cytosol]
   Genes: CMKDEE_00438 or CMKDEE_01770

39. D-galactonate transport via proton symport, reversible (GALCTNt2r)
   D-Galactonate [extracellular space] + H+ [extracellular space] → D-Galactonate [cytosol] + H+ [cytosol]
   Genes: CMKDEE_01071

40. Galactitol transport via PEP:Pyr PTS (GALTpts)
   Galactitol [extracellular space] + Phosphoenolpyruvate [cytosol] → Galactitol 1-phosphate [cytosol] + Pyruvate [cytosol]
   Genes: CMKDEE_04306 and CMKDEE_04307

41. D-Galacturonate transport (transport mechanism unknown - evidence from biolog data) (GALUR_Et)
   D-Galacturonate [extracellular space] ⇌ D-Galacturonate [cytosol]

42. D-galacturonate transport via proton symport, reversible (GALURt2r)
   D-Galacturonate [extracellular space] + H+ [extracellular space] → D-Galacturonate [cytosol] + H+ [cytosol]
   Genes: CMKDEE_03865

43. D-glucosamine transport via PEP:Pyr PTS (GAMpts)
   D-Glucosamine [extracellular space] + Phosphoenolpyruvate [cytosol] → D-Glucosamine 6-phosphate [cytosol] + Pyruvate [cytosol]
   Genes: CMKDEE_04306 and CMKDEE_04307

44. D gluconate transport via proton symport (GLCNt2ir)
   D Gluconate [extracellular space] + H+ [extracellular space] → D Gluconate [cytosol] + H+ [cytosol]

45. D-glucuronate transport via proton symport, reversible (GLCURt2r)
   D-Glucuronate [extracellular space] + H+ [extracellular space] → D-Glucuronate [cytosol] + H+ [cytosol]
   Genes: CMKDEE_03865

46. D-glucose transport via ABC system (GLCabc), EC 3.6.3.17
   ATP [cytosol] + D-Glucose [extracellular space] + H2O [cytosol] → ADP [cytosol] + D-Glucose [cytosol] + H+ [cytosol] + Phosphate [cytosol]
   Genes: CMKDEE_01717 or (CMKDEE_00837 and CMKDEE_01177 and CMKDEE_03977) or (CMKDEE_00836 and CMKDEE_00840 and CMKDEE_03530 and CMKDEE_03536)

47. D-glucose transport via PEP:Pyr PTS (GLCpts)
   D-Glucose [extracellular space] + Phosphoenolpyruvate [cytosol] → D-Glucose 6-phosphate [cytosol] + Pyruvate [cytosol]
   Genes: CMKDEE_04306 and CMKDEE_04307

48. L-glutamine transport via ABC system (GLNabc), EC 3.6.3.21
   ATP [cytosol] + L-Glutamine [extracellular space] + H2O [cytosol] → ADP [cytosol] + L-Glutamine [cytosol] + H+ [cytosol] + Phosphate [cytosol]
   Genes: CMKDEE_01326 or CMKDEE_02483 or CMKDEE_04056 or CMKDEE_04234 or (CMKDEE_01326 and CMKDEE_04192) or (CMKDEE_02179 and CMKDEE_04056) or (CMKDEE_02483 and CMKDEE_04193) or (CMKDEE_02619 and CMKDEE_03731) or (CMKDEE_01326 and CMKDEE_03332 and CMKDEE_04191)

49. L-glutamate transport via ABC system (GLUabc), EC 3.6.3.21
   ATP [cytosol] + L-Glutamate [extracellular space] + H2O [cytosol] → ADP [cytosol] + L-Glutamate [cytosol] + H+ [cytosol] + Phosphate [cytosol]
   Genes: CMKDEE_01326 or CMKDEE_04056 or CMKDEE_04234 or (CMKDEE_01326 and CMKDEE_04686) or (CMKDEE_03301 and CMKDEE_03302 and CMKDEE_03305)

50. Glycine betaine transport via ABC system (GLYBabc)
   ATP [cytosol] + Glycine betaine [extracellular space] + H2O [cytosol] → ADP [cytosol] + Glycine betaine [cytosol] + H+ [cytosol] + Phosphate [cytosol]
   Genes: CMKDEE_00991 or CMKDEE_01733

51. Sn-Glycerol 3-phosphate transport via ABC system (GLYC3Pabc), EC 3.6.3.20
   ATP [cytosol] + Glycerol 3-phosphate [extracellular space] + H2O [cytosol] → ADP [cytosol] + Glycerol 3-phosphate [cytosol] + H+ [cytosol] + Phosphate [cytosol]
   Genes: (CMKDEE_01176 and CMKDEE_01717) or (CMKDEE_01304 and CMKDEE_01716 and CMKDEE_03536)

52. Glycine transport via ABC system (GLYabcpp)
   ATP [cytosol] + Glycine [periplasm] + H2O [cytosol] → ADP [cytosol] + Glycine [cytosol] + H+ [cytosol] + Phosphate [cytosol]
   Genes: (CMKDEE_03892 and CMKDEE_04140) or (CMKDEE_04190 and CMKDEE_04191)

53. Glutathione transport (GTHRDt2_1)
   ATP [cytosol] + Reduced glutathione [extracellular space] + H2O [cytosol] → ADP [cytosol] + Reduced glutathione [cytosol] + H+ [cytosol] + Phosphate [cytosol]
   Genes: CMKDEE_01326 or CMKDEE_04056

54. H2s transport (diffusion) (H2St1)
   Hydrogen sulfide [cytosol] ⇌ Hydrogen sulfide [extracellular space]
   Genes: none (spontaneous)

55. Heme transport via ABC system (HEMEti), EC 3.6.3.41
   ATP [cytosol] + H2O [cytosol] + Protoheme [extracellular space] → ADP [cytosol] + H+ [cytosol] + Protoheme [cytosol] + Phosphate [cytosol]
   Genes: CMKDEE_04109

56. Hexanesulfonate transport via ABC system (HEXSabc)
   ATP [cytosol] + H2O [cytosol] + Hexanesulfonate [extracellular space] → ADP [cytosol] + H+ [cytosol] + Hexanesulfonate [cytosol] + Phosphate [cytosol]
   Genes: CMKDEE_01777 and CMKDEE_01781 and CMKDEE_01784

57. L-histidine transport via ABC system (HISabc), EC 3.6.3.21
   ATP [cytosol] + H2O [cytosol] + L-Histidine [extracellular space] → ADP [cytosol] + H+ [cytosol] + L-Histidine [cytosol] + Phosphate [cytosol]
   Genes: CMKDEE_01326 or CMKDEE_04056 or CMKDEE_04234

58. Hydroxymethl pyrimidine phosphate ABC transport (HMPPtr)
   4-Amino-5-hydroxymethyl-2-methylpyrimidine [extracellular space] + ATP [cytosol] + H2O [cytosol] → 4-Amino-5-hydroxymethyl-2-methylpyrimidine [cytosol] + ADP [cytosol] + H+ [cytosol] + Phosphate [cytosol]
   Genes: CMKDEE_02105

59. Ydroxyphenylacetate transport in via proton symporter (HPACt2r)
   4-Hydroxyphenylacetate [extracellular space] + H+ [extracellular space] → 4-Hydroxyphenylacetate [cytosol] + H+ [cytosol]
   Genes: CMKDEE_00184

60. Indoleacetaldehyde transport  extracellular (ID3ACALDt)
   Indole 3 acetaldehyde [cytosol] ⇌ Indole 3 acetaldehyde [extracellular space]

61. L-isoleucine transport via ABC system (ILEabc)
   ATP [cytosol] + H2O [cytosol] + L-Isoleucine [extracellular space] → ADP [cytosol] + H+ [cytosol] + L-Isoleucine [cytosol] + Phosphate [cytosol]
   Genes: CMKDEE_01326 or CMKDEE_04056 or CMKDEE_04234 or (CMKDEE_00657 and CMKDEE_00955 and CMKDEE_00956 and CMKDEE_00957 and CMKDEE_04142)

62. Inositol transport in via ABC transport (INSTabc)
   ATP [cytosol] + H2O [cytosol] + Myo-Inositol [extracellular space] → ADP [cytosol] + H+ [cytosol] + Myo-Inositol [cytosol] + Phosphate [cytosol]
   Genes: CMKDEE_01177

63. Isethionate transport via ABC system (ISTNTabc)
   ATP [cytosol] + H2O [cytosol] + Isethionate [extracellular space] → ADP [cytosol] + H+ [cytosol] + Isethionate [cytosol] + Phosphate [cytosol]
   Genes: CMKDEE_01777 and CMKDEE_01781 and CMKDEE_01784

64. Lactose transport via ABC system (import) (LCTSabc)
   ATP [cytosol] + H2O [cytosol] + Lactose [extracellular space] → ADP [cytosol] + H+ [cytosol] + Lactose [cytosol] + Phosphate [cytosol]
   Genes: CMKDEE_01717

65. Cysteate transport via ABC system (LCYSTabc)
   L-Cysteate [extracellular space] + ATP [cytosol] + H2O [cytosol] → L-Cysteate [cytosol] + ADP [cytosol] + H+ [cytosol] + Phosphate [cytosol]
   Genes: CMKDEE_01777 and CMKDEE_01781 and CMKDEE_01784

66. L-leucine transport via ABC system (LEUabc)
   ATP [cytosol] + H2O [cytosol] + L-Leucine [extracellular space] → ADP [cytosol] + H+ [cytosol] + L-Leucine [cytosol] + Phosphate [cytosol]
   Genes: CMKDEE_01326 or CMKDEE_04056 or CMKDEE_04234 or (CMKDEE_00657 and CMKDEE_00955 and CMKDEE_00956 and CMKDEE_00957 and CMKDEE_04142)

67. L lysine transport out via proton antiport reversible (LYSt3r)
   H+ [extracellular space] + L-Lysine [cytosol] → H+ [cytosol] + L-Lysine [extracellular space]
   Genes: CMKDEE_01107

68. MALTHPabc
   ATP [cytosol] + H2O [cytosol] + Maltoheptaose [extracellular space] → ADP [cytosol] + H+ [cytosol] + Maltoheptaose [cytosol] + Phosphate [cytosol]
   Genes: CMKDEE_00836 and CMKDEE_00840 and CMKDEE_03536

69. Maltohexaose transport via ABC system (MALTHXabc)
   ATP [cytosol] + H2O [cytosol] + Maltohexaose [extracellular space] → ADP [cytosol] + H+ [cytosol] + Maltohexaose [cytosol] + Phosphate [cytosol]
   Genes: CMKDEE_00840 and CMKDEE_04408

70. Maltotriose transport via ABC system (MALTTRabc), EC 3.6.3
   ATP [cytosol] + H2O [cytosol] + Maltotriose [extracellular space] → ADP [cytosol] + H+ [cytosol] + Maltotriose [cytosol] + Phosphate [cytosol]
   Genes: CMKDEE_00840 and CMKDEE_04408

71. Maltose transport via ABC system (MALTabc), EC 3.6.3.19
   ATP [cytosol] + H2O [cytosol] + Maltose [extracellular space] → ADP [cytosol] + H+ [cytosol] + Maltose [cytosol] + Phosphate [cytosol]
   Genes: CMKDEE_00836 or CMKDEE_00840 or CMKDEE_01717 or CMKDEE_03535 or CMKDEE_04408 or (CMKDEE_01739 and CMKDEE_03536) or (CMKDEE_00837 and CMKDEE_01177 and CMKDEE_03977) or (CMKDEE_00836 and CMKDEE_00840 and CMKDEE_03530 and CMKDEE_03536)

72. Maltose transport via PEP:Pyr PTS (MALTpts)
   Maltose [extracellular space] + Phosphoenolpyruvate [cytosol] → Maltose 6'-phosphate [cytosol] + Pyruvate [cytosol]
   Genes: CMKDEE_04306 and CMKDEE_04307

73. L malate reversible transport via proton symport (MALt2r)
   H+ [extracellular space] + L-Malate [extracellular space] → H+ [cytosol] + L-Malate [cytosol]
   Genes: CMKDEE_00438

74. MAN1P transport inout via proton symport (MAN1Pt6)
   H+ [extracellular space] + D-Mannose 1-phosphate [extracellular space] ⇌ H+ [cytosol] + D-Mannose 1-phosphate [cytosol]

75. D-mannose transport via PEP:Pyr PTS (MANpts)
   D-Mannose [extracellular space] + Phosphoenolpyruvate [cytosol] → D-Mannose 6-phosphate [cytosol] + Pyruvate [cytosol]
   Genes: CMKDEE_04305 or (CMKDEE_04306 and CMKDEE_04307)

76. Melibiose transport (transport mechanism unknown - evidence from biolog data) (MELIB_Et)
   Melibiose [extracellular space] ⇌ Melibiose [cytosol]

77. D-methionine transport via ABC system (METDabc)
   ATP [cytosol] + H2O [cytosol] + D-Methionine [extracellular space] → ADP [cytosol] + H+ [cytosol] + D-Methionine [cytosol] + Phosphate [cytosol]
   Genes: CMKDEE_03076 or CMKDEE_03077 or CMKDEE_03331 or CMKDEE_03445 or CMKDEE_04260

78. L methionine R oxide transport via ABC system (METSRabc)
   ATP [cytosol] + H2O [cytosol] + L methionine R oxide [extracellular space] → ADP [cytosol] + H+ [cytosol] + L methionine R oxide [cytosol] + Phosphate [cytosol]
   Genes: CMKDEE_03076 or CMKDEE_03331

79. L methionine S oxide transport via ABC system (METSabc)
   ATP [cytosol] + H2O [cytosol] + L Methionine S oxide [extracellular space] → ADP [cytosol] + H+ [cytosol] + L Methionine S oxide [cytosol] + Phosphate [cytosol]
   Genes: CMKDEE_03076 or CMKDEE_03331

80. L-methionine transport via ABC system (METabc)
   ATP [cytosol] + H2O [cytosol] + L-Methionine [extracellular space] → ADP [cytosol] + H+ [cytosol] + L-Methionine [cytosol] + Phosphate [cytosol]
   Genes: CMKDEE_01326 or CMKDEE_03076 or CMKDEE_03077 or CMKDEE_03331 or CMKDEE_03445 or CMKDEE_04056 or CMKDEE_04234

81. Magnesium transport in/out via permease (no H+) (MGt5)
   Magnesium [cytosol] ⇌ Magnesium [extracellular space]
   Genes: CMKDEE_00205 or CMKDEE_00378 or CMKDEE_03143

82. D-Mannitol 1-phosphate transport (transport mechanism unknown - evidence from biolog data) (MNL1P_Et)
   D-Mannitol 1-phosphate [extracellular space] ⇌ D-Mannitol 1-phosphate [cytosol]

83. Mannitol transport via PEP:Pyr PTS (MNLpts)
   D-Mannitol [extracellular space] + Phosphoenolpyruvate [cytosol] → D-Mannitol 1-phosphate [cytosol] + Pyruvate [cytosol]
   Genes: CMKDEE_04306 and CMKDEE_04307

84. Manganese transport via ABC system (MNabc), EC 3.6.3.35
   ATP [cytosol] + H2O [cytosol] + Manganese [extracellular space] → ADP [cytosol] + H+ [cytosol] + Manganese [cytosol] + Phosphate [cytosol]
   Genes: CMKDEE_02479 or CMKDEE_03409 or (CMKDEE_02478 and CMKDEE_02480) or (CMKDEE_02478 and CMKDEE_02479 and CMKDEE_02480)

85. Manganese transport in via proton symport (MNt2)
   H+ [extracellular space] + Manganese [extracellular space] → H+ [cytosol] + Manganese [cytosol]
   Genes: CMKDEE_01486 or CMKDEE_01845

86. Methanesulfonate transport via ABC system (MSO3abc)
   ATP [cytosol] + H2O [cytosol] + Methanesulfonate [extracellular space] → ADP [cytosol] + H+ [cytosol] + Methanesulfonate [cytosol] + Phosphate [cytosol]
   Genes: CMKDEE_01777 and CMKDEE_01781 and CMKDEE_01784

87. Octadecanoate transport via proton symport (OCDCAt2pp)
   H+ [periplasm] + Octadecanoate (n-C18:0) [periplasm] → H+ [cytosol] + Octadecanoate (n-C18:0) [cytosol]
   Genes: CMKDEE_00070

88. Octadecenoate transport via proton symport (OCDCEAt2pp)
   H+ [periplasm] + Octadecenoate (n-C18:1) [periplasm] → H+ [cytosol] + Octadecenoate (n-C18:1) [cytosol]
   Genes: CMKDEE_00070

89. OXAt_1
   Oxalate [extracellular space] ⇌ Oxalate [cytosol]

90. Phosphate transport in/out via three Na+ symporter (PIt7)
   3 Sodium [extracellular space] + Phosphate [extracellular space] → 3 Sodium [cytosol] + Phosphate [cytosol]
   Genes: CMKDEE_02784

91. Tripeptide Opp3 transport (PROHISGLUtr)
   ATP [cytosol] + H2O [cytosol] + Proline-histidine-glutamine tripeptide [extracellular space] → ADP [cytosol] + H+ [cytosol] + Phosphate [cytosol] + Proline-histidine-glutamine tripeptide [cytosol]
   Genes: CMKDEE_03858

92. L-proline transport via ABC system (PROabc)
   ATP [cytosol] + H2O [cytosol] + L-Proline [extracellular space] → ADP [cytosol] + H+ [cytosol] + Phosphate [cytosol] + L-Proline [cytosol]
   Genes: CMKDEE_01326 or CMKDEE_01733 or CMKDEE_04056 or CMKDEE_04234

93. Putrescine transport via ABC system (PTRCabc), EC 3.6.3.31
   ATP [cytosol] + H2O [cytosol] + Putrescine [extracellular space] → ADP [cytosol] + H+ [cytosol] + Phosphate [cytosol] + Putrescine [cytosol]
   Genes: CMKDEE_00819 or CMKDEE_01877 or CMKDEE_02127 or CMKDEE_04492 or (CMKDEE_00818 and CMKDEE_00819) or (CMKDEE_00243 and CMKDEE_00818 and CMKDEE_00819) or (CMKDEE_00817 and CMKDEE_00818 and CMKDEE_00819 and CMKDEE_02128)

94. Riboflavin transport in via proton symport (RIBFLVt2)
   H+ [extracellular space] + Riboflavin [extracellular space] → H+ [cytosol] + Riboflavin [cytosol]
   Genes: CMKDEE_02688

95. L-Rhamnose transport (transport mechanism unknown - evidence from biolog data) (RMN_Et)
   L-Rhamnose [extracellular space] ⇌ L-Rhamnose [cytosol]

96. L-rhamnose transport (ATP-dependent) (RMNabc)
   ATP [cytosol] + H2O [cytosol] + L-Rhamnose [extracellular space] → ADP [cytosol] + H+ [cytosol] + Phosphate [cytosol] + L-Rhamnose [cytosol]
   Genes: CMKDEE_01358 and CMKDEE_04086

97. Tripeptide transport (SERGLUGLNtr)
   ATP [cytosol] + H2O [cytosol] + Serine-glutamine-glycine tripeptide [extracellular space] → ADP [cytosol] + H+ [cytosol] + Phosphate [cytosol] + Serine-glutamine-glycine tripeptide [cytosol]
   Genes: CMKDEE_03858

98. L-serine transport via ABC system (periplasm) (SERabcpp)
   ATP [cytosol] + H2O [cytosol] + L-Serine [periplasm] → ADP [cytosol] + H+ [cytosol] + Phosphate [cytosol] + L-Serine [cytosol]
   Genes: CMKDEE_03892 and CMKDEE_04140

99. SKMt2
   H+ [extracellular space] + Shikimate [extracellular space] → H+ [cytosol] + Shikimate [cytosol]
   Genes: CMKDEE_04460

100. Siderophore Mediated Iron Acquisition: Staphyloferrin A transport via ABC (SMIA1abc)
   ATP [cytosol] + H2O [cytosol] + Iron bound extracellular staphyloferrin B [extracellular space] → ADP [cytosol] + Iron (Fe3+) [cytosol] + H+ [cytosol] + Phosphate [cytosol] + Staphyloferrin B [cytosol]
   Genes: CMKDEE_00036

101. STFRNBt
   Staphyloferrin B [cytosol] → Staphyloferrin B [extracellular space]

102. Siderophore Mediated Iron Acquisition: Staphyloferrin B transport via ABC (SMIA2abc)
   ATP [cytosol] + H2O [cytosol] + Iron bound extracellular staphyloferrin A [extracellular space] → ADP [cytosol] + Iron (Fe3+) [cytosol] + H+ [cytosol] + Phosphate [cytosol] + Staphyloferrin A [cytosol]
   Genes: CMKDEE_00036

103. Siderophore Mediated Iron Acquisition: Staphyloferrin A export (SMIA1Eabc)
   ATP [cytosol] + H2O [cytosol] + Staphyloferrin A [cytosol] → ADP [cytosol] + H+ [cytosol] + Phosphate [cytosol] + Staphyloferrin A [extracellular space]
   Genes: CMKDEE_00036

104. Sulfate transport in via proton symport (SO4t2)
   H+ [extracellular space] + Sulfate [extracellular space] → H+ [cytosol] + Sulfate [cytosol]
   Genes: CMKDEE_03670

105. Spermidine transport via ABC system (SPMDabc), EC 3.6.3.31
   ATP [cytosol] + H2O [cytosol] + Spermidine [extracellular space] → ADP [cytosol] + H+ [cytosol] + Phosphate [cytosol] + Spermidine [cytosol]
   Genes: CMKDEE_00819 or CMKDEE_04492 or (CMKDEE_00243 and CMKDEE_00818 and CMKDEE_00819) or (CMKDEE_00817 and CMKDEE_00818 and CMKDEE_00819 and CMKDEE_02128)

106. Sucrose ABC transporter (periplasm) (SUCRabcpp_syn)
   ATP [cytosol] + H2O [cytosol] + Sucrose [periplasm] → ADP [cytosol] + H+ [cytosol] + Phosphate [cytosol] + Sucrose [cytosol]
   Genes: CMKDEE_01177

107. Sucrose transport via PEP:Pyr PTS (SUCpts)
   Phosphoenolpyruvate [cytosol] + Sucrose [extracellular space] → Pyruvate [cytosol] + Sucrose 6-phosphate [cytosol]
   Genes: CMKDEE_04306 and CMKDEE_04307

108. Sulfoacetate transport via ABC system (SULAabc)
   ATP [cytosol] + H2O [cytosol] + Sulfoacetate [extracellular space] → ADP [cytosol] + H+ [cytosol] + Phosphate [cytosol] + Sulfoacetate [cytosol]
   Genes: CMKDEE_01777 and CMKDEE_01781 and CMKDEE_01784

109. Sulfate transport via ABC system (SULabc), EC 3.6.3.25
   ATP [cytosol] + H2O [cytosol] + Sulfate [extracellular space] → ADP [cytosol] + H+ [cytosol] + Phosphate [cytosol] + Sulfate [cytosol]
   Genes: CMKDEE_00244 or CMKDEE_01296 or CMKDEE_01996 or (CMKDEE_01296 and CMKDEE_01501) or (CMKDEE_01296 and CMKDEE_01502) or (CMKDEE_01296 and CMKDEE_01503) or (CMKDEE_01296 and CMKDEE_01501 and CMKDEE_01502) or (CMKDEE_01296 and CMKDEE_01501 and CMKDEE_01503) or (CMKDEE_01296 and CMKDEE_01502 and CMKDEE_01503) or (CMKDEE_01308 and CMKDEE_01309 and CMKDEE_01310) or (CMKDEE_01296 and CMKDEE_01501 and CMKDEE_01502 and CMKDEE_01503)

110. Sulfur diffusion (St)
   Sulfur [extracellular space] ⇌ Sulfur [cytosol]
   Genes: none (spontaneous)

111. Taurine transport via ABC system (TAURabc), EC 3.6.3.36
   ATP [cytosol] + H2O [cytosol] + Taurine [extracellular space] → ADP [cytosol] + H+ [cytosol] + Phosphate [cytosol] + Taurine [cytosol]
   Genes: CMKDEE_00218 or CMKDEE_02816 or CMKDEE_03006 or (CMKDEE_01292 and CMKDEE_01294 and CMKDEE_01295) or (CMKDEE_01294 and CMKDEE_01295 and CMKDEE_01778) or (CMKDEE_01777 and CMKDEE_01781 and CMKDEE_01784)

112. Thiamine transport via ABC system (THMabc)
   ATP [cytosol] + H2O [cytosol] + Thiamin [extracellular space] → ADP [cytosol] + H+ [cytosol] + Phosphate [cytosol] + Thiamin [cytosol]
   Genes: CMKDEE_02105

113. Trehalose  transport via ABC system (TREabc)
   ATP [cytosol] + H2O [cytosol] + Trehalose [extracellular space] → ADP [cytosol] + H+ [cytosol] + Phosphate [cytosol] + Trehalose [cytosol]
   Genes: CMKDEE_00836 and CMKDEE_00840 and CMKDEE_03536

114. Trehalose transport via PEP:Pyr PTS (TREpts), EC 2.7.1.69
   Phosphoenolpyruvate [cytosol] + Trehalose [extracellular space] → Pyruvate [cytosol] + Alpha,alpha'-Trehalose 6-phosphate [cytosol]
   Genes: CMKDEE_04306 and CMKDEE_04307

115. Thiosulfate transport via ABC system (TSULabc), EC 3.6.3.25
   ATP [cytosol] + H2O [cytosol] + Thiosulfate [extracellular space] → ADP [cytosol] + H+ [cytosol] + Phosphate [cytosol] + Thiosulfate [cytosol]
   Genes: CMKDEE_00244 or CMKDEE_01296 or (CMKDEE_01296 and CMKDEE_01501) or (CMKDEE_01296 and CMKDEE_01502) or (CMKDEE_01296 and CMKDEE_01503) or (CMKDEE_01296 and CMKDEE_01501 and CMKDEE_01502) or (CMKDEE_01296 and CMKDEE_01501 and CMKDEE_01503) or (CMKDEE_01296 and CMKDEE_01502 and CMKDEE_01503) or (CMKDEE_01296 and CMKDEE_01501 and CMKDEE_01502 and CMKDEE_01503)

116. Tetracyline/H+ Antiport (TTRCYCtm)
   H+ [extracellular space] + Tetracycline [cytosol] → H+ [cytosol] + Tetracycline [extracellular space]
   Genes: CMKDEE_03407

117. Uracil transport in via proton symport (URAt2)
   H+ [extracellular space] + Uracil [extracellular space] → H+ [cytosol] + Uracil [cytosol]
   Genes: CMKDEE_03145

118. L-valine transport via ABC system (VALabc)
   ATP [cytosol] + H2O [cytosol] + L-Valine [extracellular space] → ADP [cytosol] + H+ [cytosol] + Phosphate [cytosol] + L-Valine [cytosol]
   Genes: CMKDEE_01326 or CMKDEE_04056 or CMKDEE_04234 or (CMKDEE_00657 and CMKDEE_00955 and CMKDEE_00956 and CMKDEE_00957 and CMKDEE_04142)

119. D-xylose transport via ABC system (XYLabc)
   ATP [cytosol] + H2O [cytosol] + D-Xylose [extracellular space] → ADP [cytosol] + H+ [cytosol] + Phosphate [cytosol] + D-Xylose [cytosol]
   Genes: (CMKDEE_04086 and CMKDEE_04087) or (CMKDEE_03104 and CMKDEE_03451 and CMKDEE_03452)

120. D-xylose transport in via proton symport (XYLt2)
   H+ [extracellular space] + D-Xylose [extracellular space] → H+ [cytosol] + D-Xylose [cytosol]
   Genes: CMKDEE_01740 or CMKDEE_04213

121. Zinc transport via ABC system (ZNabc), EC 3.6.3.5
   ATP [cytosol] + H2O [cytosol] + Zinc [extracellular space] → ADP [cytosol] + H+ [cytosol] + Phosphate [cytosol] + Zinc [cytosol]
   Genes: CMKDEE_02908

122. Facilitated diffusion (r0963)
   Folate [extracellular space] → Folate [cytosol]
   Genes: CMKDEE_02688

123. Acetoin transport via ABC system (ACTNabc)
   R Acetoin [extracellular space] + ATP [cytosol] + H2O [cytosol] → R Acetoin [cytosol] + ADP [cytosol] + H+ [cytosol] + Phosphate [cytosol]
   Genes: CMKDEE_02021 or (CMKDEE_02021 and CMKDEE_02227)

124. Acetoin efflux  via ABC system (ACTNabc1)
   R Acetoin [cytosol] + ATP [cytosol] + H2O [cytosol] → R Acetoin [extracellular space] + ADP [cytosol] + H+ [cytosol] + Phosphate [cytosol]
   Genes: CMKDEE_02021 and CMKDEE_02227

125. R acetoin diffusion (ACTNdiff)
   R Acetoin [extracellular space] ⇌ R Acetoin [cytosol]

126. Calcium transport inout via proton antiporter (CAt4)
   Calcium [cytosol] + H+ [extracellular space] → Calcium [extracellular space] + H+ [cytosol]
   Genes: CMKDEE_03048

127. Citrate transport in via Ca complex (CITt14)
   Calcium [extracellular space] + Citrate [extracellular space] + H+ [extracellular space] → Calcium [cytosol] + Citrate [cytosol] + H+ [cytosol]
   Genes: CMKDEE_02094

128. Cobalt (Co+2) transport via diffusion (extracellular to cytoplasm) (COBALTt5)
   Co2+ [cytosol] ⇌ Co2+ [extracellular space]
   Genes: CMKDEE_00205 or CMKDEE_03143

129. Cobalt transport via ABC system (COabc)
   ATP [cytosol] + Co2+ [extracellular space] + H2O [cytosol] → ADP [cytosol] + Co2+ [cytosol] + H+ [cytosol] + Phosphate [cytosol]
   Genes: CMKDEE_00036 or CMKDEE_03957

130. Copper transport via ABC system (Cuabc), EC 3.6.3.4
   ATP [cytosol] + Copper [extracellular space] + H2O [cytosol] → ADP [cytosol] + Copper [cytosol] + H+ [cytosol] + Phosphate [cytosol]
   Genes: CMKDEE_01257

131. Copper export via ATPase (Cut1), EC 3.6.3.4
   ATP [cytosol] + Copper [cytosol] + H2O [cytosol] → ADP [cytosol] + Copper [extracellular space] + H+ [cytosol] + Phosphate [cytosol]
   Genes: CMKDEE_01939 or (CMKDEE_01257 and CMKDEE_01939)

132. Molybdate transport via ABC system (MOBDabc), EC 3.6.3.29
   ATP [cytosol] + H2O [cytosol] + Molybdate [extracellular space] → ADP [cytosol] + H+ [cytosol] + Molybdate [cytosol] + Phosphate [cytosol]
   Genes: CMKDEE_01296 or CMKDEE_01501 or CMKDEE_02636 or (CMKDEE_01296 and CMKDEE_01501) or (CMKDEE_01296 and CMKDEE_01502) or (CMKDEE_01296 and CMKDEE_01503) or (CMKDEE_01501 and CMKDEE_01502) or (CMKDEE_01502 and CMKDEE_02636) or (CMKDEE_01296 and CMKDEE_01501 and CMKDEE_01502) or (CMKDEE_01296 and CMKDEE_01501 and CMKDEE_01503) or (CMKDEE_01296 and CMKDEE_01502 and CMKDEE_01503) or (CMKDEE_01296 and CMKDEE_01501 and CMKDEE_01502 and CMKDEE_01503)

133. T06232b (MOBDabc_rev), EC 3.6.3.29
   ATP [cytosol] + H2O [cytosol] + Molybdate [cytosol] → ADP [cytosol] + H+ [cytosol] + Molybdate [extracellular space] + Phosphate [cytosol]
   Genes: CMKDEE_01501

134. Nickel transport via ABC system (NIabc), EC 3.6.3.24
   ATP [cytosol] + H2O [cytosol] + Nickel [extracellular space] → ADP [cytosol] + H+ [cytosol] + Nickel [cytosol] + Phosphate [cytosol]
   Genes: CMKDEE_03743

135. Nickel transport in/out via permease(noH+) (NIt5)
   Nickel [cytosol] ⇌ Nickel [extracellular space]
   Genes: CMKDEE_03143

136. D-ribose transport via ABC system (RIBabc), EC 3.6.3.17
   ATP [cytosol] + H2O [cytosol] + D-Ribose [extracellular space] → ADP [cytosol] + H+ [cytosol] + Phosphate [cytosol] + D-Ribose [cytosol]
   Genes: CMKDEE_01717 or (CMKDEE_03451 and CMKDEE_03452) or (CMKDEE_00837 and CMKDEE_01177 and CMKDEE_03977) or (CMKDEE_02828 and CMKDEE_03451 and CMKDEE_03452) or (CMKDEE_03450 and CMKDEE_03451 and CMKDEE_03452) or (CMKDEE_00836 and CMKDEE_00840 and CMKDEE_03530 and CMKDEE_03536)

137. D ribose transport out via ABC system (RIBabc1)
   ATP [cytosol] + H2O [cytosol] + D-Ribose [cytosol] → ADP [cytosol] + H+ [cytosol] + Phosphate [cytosol] + D-Ribose [extracellular space]
   Genes: CMKDEE_02828 and CMKDEE_03451 and CMKDEE_03452